Transport in Escherichia coli O157:H7 str. TW14359 (genome 544404.4)
Subsystem of BiGGr 544404_4, a genome-scale metabolic model of Escherichia coli O157:H7 str. TW14359 (genome 544404.4). It holds 132 reactions and 101 genes.
The model file names no subsystems; reactions are grouped by the subsystem or pathway that their identifiers have in BiGG, VMH, KEGG or MetaCyc, so a group may be only a fragment of its pathway.

1. N-acetylmuramate transport via diffusion (extracellular to periplasm)
   N-Acetylmuramate [extracellular space] → N-Acetylmuramate [periplasm]
   Genes: HGFPPMCE_00269 or HGFPPMCE_01023 or HGFPPMCE_01855 or HGFPPMCE_03087

2. N-acetylmuramate transport via PEP:Pyr PTS (periplasm)
   N-Acetylmuramate [periplasm] + phosphonatoenolpyruvate [cytosol] → N-acetyl-beta-muramate 6-phosphate [cytosol] + pyruvate [cytosol]
   Genes: HGFPPMCE_03374 and HGFPPMCE_03373 and HGFPPMCE_03372 and HGFPPMCE_03385

3. Nitrate reductase (Ubiquinol-8)
   nitrate [periplasm] + ubiquinol-8 [cytosol] → H2O [periplasm] + nitrite [periplasm] + ubiquinone-8 [cytosol]
   Genes: HGFPPMCE_03076 and HGFPPMCE_03073 and HGFPPMCE_03075 and HGFPPMCE_03077 and HGFPPMCE_03074

4. Nitrite Reductase (Menaquinole-8, periplasm)
   2 hydron [periplasm] + 3 menaquinol-8 [cytosol] + nitrite [periplasm] → 2 H2O [periplasm] + 3 menaquinone-8 [cytosol] + ammonium [periplasm]
   Genes: HGFPPMCE_05159 and HGFPPMCE_05160 and HGFPPMCE_05161 and HGFPPMCE_05162

5. DsbA protein reoxidation reaction (anaerobic)
   Periplasmic protein disulfide isomerase I (reduced) [periplasm] + menaquinone-8 [cytosol] → Periplasmic protein disulfide isomerase I (oxidized) [periplasm] + menaquinol-8 [cytosol]
   Genes: HGFPPMCE_01559 and HGFPPMCE_04910

6. Nitrate reductase (Menaquinol-8) (periplasm)
   2 hydron [cytosol] + menaquinol-8 [cytosol] + nitrate [cytosol] → H2O [cytosol] + 2 hydron [periplasm] + menaquinone-8 [cytosol] + nitrite [cytosol]
   Genes: (HGFPPMCE_01932 and HGFPPMCE_01933 and HGFPPMCE_01931 and HGFPPMCE_01930) or (HGFPPMCE_01593 and HGFPPMCE_01596 and HGFPPMCE_01595 and HGFPPMCE_01594)

7. Coprogen transport via ton system (extracellular)
   Coprogen [extracellular space] + hydron [periplasm] → Coprogen [periplasm] + hydron [cytosol]
   Genes: HGFPPMCE_01379 and HGFPPMCE_01619 and HGFPPMCE_03986 and HGFPPMCE_03987

8. Coprogen transport via ABC system (periplasm)
   ATP(4-) [cytosol] + Coprogen [periplasm] + H2O [cytosol] → ADP(3-) [cytosol] + Coprogen [cytosol] + hydron [cytosol] + phosphate [cytosol]
   Genes: HGFPPMCE_00150 and HGFPPMCE_00152 and HGFPPMCE_00151

9. Nitrate reductase (Ubiquinol-8) (periplasm)
   2 hydron [cytosol] + nitrate [cytosol] + ubiquinol-8 [cytosol] → H2O [cytosol] + 2 hydron [periplasm] + nitrite [cytosol] + ubiquinone-8 [cytosol]
   Genes: (HGFPPMCE_01932 and HGFPPMCE_01933 and HGFPPMCE_01931 and HGFPPMCE_01930) or (HGFPPMCE_01593 and HGFPPMCE_01596 and HGFPPMCE_01595 and HGFPPMCE_01594)

10. Fe-enterobactin transport via ton system (extracellular)
   Fe-enterobactin [extracellular space] + hydron [periplasm] → Fe-enterobactin [periplasm] + hydron [cytosol]
   Genes: HGFPPMCE_00623 and HGFPPMCE_01619 and HGFPPMCE_03986 and HGFPPMCE_03987

11. Fe-enterobactin transport via ABC system (periplasm)
   ATP(4-) [cytosol] + Fe-enterobactin [periplasm] + H2O [cytosol] → ADP(3-) [cytosol] + Fe-enterobactin [cytosol] + hydron [cytosol] + phosphate [cytosol]
   Genes: HGFPPMCE_00629 and HGFPPMCE_00632 and HGFPPMCE_00630 and HGFPPMCE_00628

12. thymidine transport in via proton symport (periplasm)
   hydron [periplasm] + thymidine [periplasm] ⇌ hydron [cytosol] + thymidine [cytosol]
   Genes: GAP

13. adenosine transport in via proton symport (periplasm)
   adenosine [periplasm] + hydron [periplasm] ⇌ adenosine [cytosol] + hydron [cytosol]
   Genes: GAP

14. cytidine transport in via proton symport (periplasm)
   cytidine [periplasm] + hydron [periplasm] ⇌ cytidine [cytosol] + hydron [cytosol]
   Genes: GAP

15. Ferroxamine (minus Fe3) secretion (to extracellular)
   Ferroxamine minus Fe(3) [periplasm] + hydron [periplasm] → Ferroxamine minus Fe(3) [extracellular space] + hydron [cytosol]

16. Fe(III)hydroxamate unloaded secretion (extracellular)
   Fe(III)hydoxamate, unloaded [periplasm] + hydron [periplasm] → Fe(III)hydoxamate, unloaded [extracellular space] + hydron [cytosol]

17. Ferroxamine (minus Fe3) secretion (to periplasm)
   Ferroxamine minus Fe(3) [cytosol] + hydron [periplasm] → Ferroxamine minus Fe(3) [periplasm] + hydron [cytosol]

18. Ferrichrome (minus Fe) secretion (to periplasm)
   Ferrichrome minus Fe(III) [cytosol] + hydron [periplasm] → Ferrichrome minus Fe(III) [periplasm] + hydron [cytosol]

19. Ferrichrome (minus Fe) secretion (to extracellular)
   Ferrichrome minus Fe(III) [periplasm] + hydron [periplasm] → Ferrichrome minus Fe(III) [extracellular space] + hydron [cytosol]

20. Nitrite Reductase (Ubiquinole-8, periplasm)
   2 hydron [periplasm] + nitrite [periplasm] + 3 ubiquinol-8 [cytosol] → 2 H2O [periplasm] + ammonium [periplasm] + 3 ubiquinone-8 [cytosol]
   Genes: HGFPPMCE_05159 and HGFPPMCE_05160 and HGFPPMCE_05161 and HGFPPMCE_05162

21. GlcNAc-anhMurNAc tripeptide transport in via proton symport (periplasm)
   N-Acetyl-D-glucosamine(anhydrous)N-Acetylmuramyl-tripeptide [periplasm] + hydron [periplasm] → N-Acetyl-D-glucosamine(anhydrous)N-Acetylmuramyl-tripeptide [cytosol] + hydron [cytosol]
   Genes: HGFPPMCE_00485

22. GlcNAc-anhMurNAc tetrapeptide transport in via proton symport (periplasm)
   N-Acetyl-D-glucosamine(anhydrous)N-Acetylmuramyl-tetrapeptide [periplasm] + hydron [periplasm] → N-Acetyl-D-glucosamine(anhydrous)N-Acetylmuramyl-tetrapeptide [cytosol] + hydron [cytosol]
   Genes: HGFPPMCE_00485

23. GlcNAc-anhMurNAc transport in via proton symport (periplasm)
   N-Acetyl-D-glucosamine(anhydrous)N-Acetylmuramic acid [periplasm] + hydron [periplasm] → N-Acetyl-D-glucosamine(anhydrous)N-Acetylmuramic acid [cytosol] + hydron [cytosol]
   Genes: HGFPPMCE_00485

24. Coprogen unloaded secretion
   Coprogen unloaded (no Fe(III)) [cytosol] + hydron [periplasm] → Coprogen unloaded (no Fe(III)) [periplasm] + hydron [cytosol]

25. Coprogen unloaded secretion (extracellular)
   Coprogen unloaded (no Fe(III)) [periplasm] + hydron [periplasm] → Coprogen unloaded (no Fe(III)) [extracellular space] + hydron [cytosol]

26. Ferrichrome transport via ton system (extracellular)
   Ferrichrome [extracellular space] + hydron [periplasm] → Ferrichrome [periplasm] + hydron [cytosol]
   Genes: HGFPPMCE_01619 and HGFPPMCE_03986 and HGFPPMCE_03987 and HGFPPMCE_00149

27. Ferrichrome transport via ABC system (periplasm)
   ATP(4-) [cytosol] + Ferrichrome [periplasm] + H2O [cytosol] → ADP(3-) [cytosol] + Ferrichrome [cytosol] + hydron [cytosol] + phosphate [cytosol]
   Genes: HGFPPMCE_00152 and HGFPPMCE_00151 and HGFPPMCE_00150

28. Aerobactin transport via ton system (extracellular)
   Aerobactin [extracellular space] + hydron [periplasm] → Aerobactin [periplasm] + hydron [cytosol]

29. Aerobactin transport via ABC system (periplasm)
   Aerobactin [periplasm] + ATP(4-) [cytosol] + H2O [cytosol] → ADP(3-) [cytosol] + Aerobactin [cytosol] + hydron [cytosol] + phosphate [cytosol]
   Genes: HGFPPMCE_00150 and HGFPPMCE_00152 and HGFPPMCE_00151

30. Fe(III)hydroxamine transport via ton system (extracellular)
   Fe(III)hydroxamate [extracellular space] + hydron [periplasm] → Fe(III)hydroxamate [periplasm] + hydron [cytosol]
   Genes: HGFPPMCE_01619 and HGFPPMCE_03986 and HGFPPMCE_03987 and HGFPPMCE_00149

31. Ferric-dicitrate transport via ABC system (periplasm)
   ATP(4-) [cytosol] + Fe(III)hydroxamate [periplasm] + H2O [cytosol] → ADP(3-) [cytosol] + Fe(III)hydroxamate [cytosol] + hydron [cytosol] + phosphate [cytosol]
   Genes: HGFPPMCE_00150 and HGFPPMCE_00151 and HGFPPMCE_00152

32. Fe(III)hydroxamate unloaded secretion
   Fe(III)hydoxamate, unloaded [cytosol] + hydron [periplasm] → Fe(III)hydoxamate, unloaded [periplasm] + hydron [cytosol]

33. Ferric 2,3-dihydroxybenzoylserine transport via ton system (extracellular)
   Ferric 2,3-dihydroxybenzoylserine [extracellular space] + hydron [periplasm] → Ferric 2,3-dihydroxybenzoylserine [periplasm] + hydron [cytosol]
   Genes: (HGFPPMCE_01619 and HGFPPMCE_03986 and HGFPPMCE_03987 and HGFPPMCE_00892) or (HGFPPMCE_01619 and HGFPPMCE_03986 and HGFPPMCE_03987 and HGFPPMCE_03027)

34. Ferroxamine transport via ton system (extracellular)
   Generic ferrioxamine-Fe-III [extracellular space] + hydron [periplasm] → Generic ferrioxamine-Fe-III [periplasm] + hydron [cytosol]
   Genes: HGFPPMCE_00149 and HGFPPMCE_01619 and HGFPPMCE_03986 and HGFPPMCE_03987

35. Ferroxamine transport via ABC system (periplasm)
   ATP(4-) [cytosol] + Generic ferrioxamine-Fe-III [periplasm] + H2O [cytosol] → ADP(3-) [cytosol] + Generic ferrioxamine-Fe-III [cytosol] + hydron [cytosol] + phosphate [cytosol]
   Genes: HGFPPMCE_00151 and HGFPPMCE_00152 and HGFPPMCE_00150

36. 2,3-diaminopropionate transport in via proton symport
   2,3-diaminopropionate [periplasm] + hydron [periplasm] → 2,3-diaminopropionate [cytosol] + hydron [cytosol]

37. Fusidic acid transport via TolC system
   Fusidic acid [periplasm] + hydron [periplasm] → Fusidic acid [extracellular space] + hydron [cytosol]
   Genes: (HGFPPMCE_00514 and HGFPPMCE_04018 and HGFPPMCE_00513) or (HGFPPMCE_00514 and HGFPPMCE_04018 and HGFPPMCE_03417)

38. Fusidic acid transport via diffusion (extracellular to periplasm)
   Fusidic acid [extracellular space] ⇌ Fusidic acid [periplasm]
   Genes: HGFPPMCE_03087 or HGFPPMCE_01023 or HGFPPMCE_01855 or HGFPPMCE_00269

39. Indole transport via proton symport, irreversible (periplasm)
   hydron [periplasm] + 3H-indole [periplasm] → hydron [cytosol] + 3H-indole [cytosol]
   Genes: HGFPPMCE_04137

40. 1-O-methyl-Beta-D-glucuronate transport via proton symport (periplasm)
   hydron [periplasm] + 1-O-methyl-Beta-D-glucuronate [periplasm] → hydron [cytosol] + 1-O-methyl-Beta-D-glucuronate [cytosol]
   Genes: HGFPPMCE_02179

41. Ferric-dicitrate transport via ton system (extracellular)
   Fe(III)dicitrate [extracellular space] + hydron [periplasm] → Fe(III)dicitrate [periplasm] + hydron [cytosol]
   Genes: GAP

42. Iron transport from ferric-dicitrate via ABC system (periplasm)
   ATP(4-) [cytosol] + Fe(III)dicitrate [periplasm] + H2O [cytosol] → ADP(3-) [cytosol] + 2 citrate(3-) [cytosol] + iron(3+) [cytosol] + hydron [cytosol] + phosphate [cytosol]
   Genes: GAP

43. Nitrate reductase (Menaquinol-8) (periplasm)
   menaquinol-8 [cytosol] + nitrate [periplasm] → H2O [periplasm] + menaquinone-8 [cytosol] + nitrite [periplasm]
   Genes: HGFPPMCE_03077 and HGFPPMCE_03074 and HGFPPMCE_03073

44. L-ascorbate transport via PEP:Pyr PTS (periplasm)
   L-ascorbic acid [periplasm] + phosphonatoenolpyruvate [cytosol] → L-ascorbate-6-phosphate [cytosol] + pyruvate [cytosol]
   Genes: HGFPPMCE_05288 and HGFPPMCE_05286 and HGFPPMCE_03372 and HGFPPMCE_03373 and HGFPPMCE_05287

45. Maltotriose transport via diffusion (extracellular to periplasm) irreversible
   Maltotriose [extracellular space] → Maltotriose [periplasm]
   Genes: HGFPPMCE_05108

46. Maltotriose transport via ABC system (periplasm)
   ATP(4-) [cytosol] + H2O [cytosol] + Maltotriose [periplasm] → ADP(3-) [cytosol] + hydron [cytosol] + Maltotriose [cytosol] + phosphate [cytosol]
   Genes: HGFPPMCE_05106 and HGFPPMCE_05107 and HGFPPMCE_05105 and HGFPPMCE_05104

47. MaltotetraoseMaltotriose transport via diffusion (extracellular to periplasm) irreversible
   Maltotetraose [extracellular space] → Maltotetraose [periplasm]
   Genes: HGFPPMCE_05108

48. Maltotetraose transport via ABC system (periplasm)
   ATP(4-) [cytosol] + H2O [cytosol] + Maltotetraose [periplasm] → ADP(3-) [cytosol] + hydron [cytosol] + Maltotetraose [cytosol] + phosphate [cytosol]
   Genes: HGFPPMCE_05105 and HGFPPMCE_05104 and HGFPPMCE_05106 and HGFPPMCE_05107

49. MaltopentaoseMaltotriose transport via diffusion (extracellular to periplasm) irreversible
   Maltopentaose [extracellular space] → Maltopentaose [periplasm]
   Genes: HGFPPMCE_05108

50. Maltopentaose transport via ABC system (periplasm)
   ATP(4-) [cytosol] + H2O [cytosol] + Maltopentaose [periplasm] → ADP(3-) [cytosol] + hydron [cytosol] + Maltopentaose [cytosol] + phosphate [cytosol]
   Genes: HGFPPMCE_05107 and HGFPPMCE_05104 and HGFPPMCE_05105 and HGFPPMCE_05106

51. Thiosulfate transport via diffusion (extracellular to periplasm)
   Thiosulfate [extracellular space] ⇌ Thiosulfate [periplasm]
   Genes: HGFPPMCE_00269 or HGFPPMCE_01023 or HGFPPMCE_01855 or HGFPPMCE_03087

52. Thiosulfate transport via ABC system (periplasm)
   ATP(4-) [cytosol] + H2O [cytosol] + Thiosulfate [periplasm] → ADP(3-) [cytosol] + hydron [cytosol] + phosphate [cytosol] + Thiosulfate [cytosol]
   Genes: (HGFPPMCE_03379 and HGFPPMCE_03378 and HGFPPMCE_03380 and HGFPPMCE_04975) or (HGFPPMCE_03378 and HGFPPMCE_03381 and HGFPPMCE_03380 and HGFPPMCE_03379)

53. Lipid (cold) A transport via ABC system (periplasm)
   ATP(4-) [cytosol] + H2O [cytosol] + Cold adapted KDO(2)-lipid (A) [cytosol] → ADP(3-) [cytosol] + hydron [cytosol] + Cold adapted KDO(2)-lipid (A) [periplasm] + phosphate [cytosol]
   Genes: HGFPPMCE_01008

54. Cold lipid A transport via ABC system (periplasm to extracellular)
   ATP(4-) [cytosol] + H2O [cytosol] + Cold adapted KDO(2)-lipid (A) [periplasm] → ADP(3-) [cytosol] + hydron [cytosol] + Cold adapted KDO(2)-lipid (A) [extracellular space] + phosphate [cytosol]
   Genes: HGFPPMCE_05353 and HGFPPMCE_05352 and HGFPPMCE_04175 and HGFPPMCE_04177 and HGFPPMCE_04176 and HGFPPMCE_00057 and HGFPPMCE_00681

55. D-methionine transport via diffusion (extracellular to periplasm)
   D-Methionine [extracellular space] ⇌ D-Methionine [periplasm]
   Genes: HGFPPMCE_00269 or HGFPPMCE_01023 or HGFPPMCE_01855 or HGFPPMCE_03087

56. D-methionine transport via ABC system (periplasm)
   ATP(4-) [cytosol] + H2O [cytosol] + D-Methionine [periplasm] → ADP(3-) [cytosol] + hydron [cytosol] + D-Methionine [cytosol] + phosphate [cytosol]
   Genes: HGFPPMCE_00197 and HGFPPMCE_00198 and HGFPPMCE_00196

57. 1,4-alpha-D-glucan transport via diffusion (extracellular to periplasm) irreversible
   1,4-alpha-D-glucan [extracellular space] → 1,4-alpha-D-glucan [periplasm]
   Genes: HGFPPMCE_05108

58. 1,4-alpha-D-glucan transport via ABC system (periplasm)
   1,4-alpha-D-glucan [periplasm] + ATP(4-) [cytosol] + H2O [cytosol] → 1,4-alpha-D-glucan [cytosol] + ADP(3-) [cytosol] + hydron [cytosol] + phosphate [cytosol]
   Genes: HGFPPMCE_05104 and HGFPPMCE_05106 and HGFPPMCE_05107 and HGFPPMCE_05105

59. LalaDgluMdapDala (pentapeptide) transport via diffusion (extracellular to periplasm)
   L-alanine-D-glutamate-meso-2,6-diaminoheptanedioate-D-alanine [extracellular space] ⇌ L-alanine-D-glutamate-meso-2,6-diaminoheptanedioate-D-alanine [periplasm]
   Genes: HGFPPMCE_00269 or HGFPPMCE_01023 or HGFPPMCE_01855 or HGFPPMCE_03087

60. Tetrapeptide (LalaDgluMdapDala) transport via ABC system (periplasm)
   L-alanine-D-glutamate-meso-2,6-diaminoheptanedioate-D-alanine [periplasm] + ATP(4-) [cytosol] + H2O [cytosol] → L-alanine-D-glutamate-meso-2,6-diaminoheptanedioate-D-alanine [cytosol] + ADP(3-) [cytosol] + hydron [cytosol] + phosphate [cytosol]
   Genes: (HGFPPMCE_01610 and HGFPPMCE_01614 and HGFPPMCE_01611 and HGFPPMCE_01612 and HGFPPMCE_01613) or (HGFPPMCE_03050 and HGFPPMCE_03053 and HGFPPMCE_03051 and HGFPPMCE_03052)

61. LalaDgluMdap (tripeptide) transport via diffusion (extracellular to periplasm)
   L-alanine-D-glutamate-meso-2,6-diaminoheptanedioate [extracellular space] ⇌ L-alanine-D-glutamate-meso-2,6-diaminoheptanedioate [periplasm]
   Genes: HGFPPMCE_00269 or HGFPPMCE_01023 or HGFPPMCE_01855 or HGFPPMCE_03087

62. Tripeptide (LalaDgluMdap) transport via ABC system (periplasm)
   L-alanine-D-glutamate-meso-2,6-diaminoheptanedioate [periplasm] + ATP(4-) [cytosol] + H2O [cytosol] → L-alanine-D-glutamate-meso-2,6-diaminoheptanedioate [cytosol] + ADP(3-) [cytosol] + hydron [cytosol] + phosphate [cytosol]
   Genes: (HGFPPMCE_01612 and HGFPPMCE_01614 and HGFPPMCE_01611 and HGFPPMCE_01838 and HGFPPMCE_01613) or (HGFPPMCE_03050 and HGFPPMCE_03053 and HGFPPMCE_03051 and HGFPPMCE_03052) or (HGFPPMCE_01612 and HGFPPMCE_01614 and HGFPPMCE_01613 and HGFPPMCE_01611 and HGFPPMCE_01610)

63. GlcNAc-anhMurNAc transport via diffusion (extracellular to periplasm)
   N-Acetyl-D-glucosamine(anhydrous)N-Acetylmuramic acid [extracellular space] ⇌ N-Acetyl-D-glucosamine(anhydrous)N-Acetylmuramic acid [periplasm]
   Genes: HGFPPMCE_00269 or HGFPPMCE_01023 or HGFPPMCE_01855 or HGFPPMCE_03087

64. Transport (cytoplasm to periplasm)
   Undecaprenyl phosphate-4-amino-4-deoxy-L-arabinose [cytosol] → Undecaprenyl phosphate-4-amino-4-deoxy-L-arabinose [periplasm]
   Genes: HGFPPMCE_03131 and HGFPPMCE_03130

65. 2-Acyl-sn-glycero-3-phosphoethanolamine (n-C12:0) transporter via facilitated diffusion (periplasm)
   2-Acyl-sn-glycero-3-phosphoethanolamine (n-C12:0) [periplasm] → 2-Acyl-sn-glycero-3-phosphoethanolamine (n-C12:0) [cytosol]
   Genes: HGFPPMCE_03796

66. 2-Acyl-sn-glycero-3-phosphatidate (n-C12:0) transporter via facilitated diffusion (periplasm)
   2-dodecanoyl-sn-glycerol 3-phosphate [periplasm] → 2-dodecanoyl-sn-glycerol 3-phosphate [cytosol]
   Genes: HGFPPMCE_03796

67. 2-Acyl-sn-glycero-3-phosphoglycerol (n-C18:0) transporter via facilitated diffusion (periplasm)
   2-Acyl-sn-glycero-3-phosphoglycerol (n-C18:0) [periplasm] → 2-Acyl-sn-glycero-3-phosphoglycerol (n-C18:0) [cytosol]
   Genes: HGFPPMCE_03796

68. 2-Acyl-sn-glycero-3-phosphoglycerol (n-C14:1) transporter via facilitated diffusion (periplasm)
   2-Acyl-sn-glycero-3-phosphoglycerol (n-C14:1) [periplasm] → 2-Acyl-sn-glycero-3-phosphoglycerol (n-C14:1) [cytosol]
   Genes: HGFPPMCE_03796

69. 2-Acyl-sn-glycero-3-phosphoglycerol (n-C16:1) transporter via facilitated diffusion (periplasm)
   2-Acyl-sn-glycero-3-phosphoglycerol (n-C16:1) [periplasm] → 2-Acyl-sn-glycero-3-phosphoglycerol (n-C16:1) [cytosol]
   Genes: HGFPPMCE_03796

70. 2-Acyl-sn-glycero-3-phosphoglycerol (n-C18:1) transporter via facilitated diffusion (periplasm)
   2-Acyl-sn-glycero-3-phosphoglycerol (n-C18:1) [periplasm] → 2-Acyl-sn-glycero-3-phosphoglycerol (n-C18:1) [cytosol]
   Genes: HGFPPMCE_03796

71. Phosphatidylglycerol transport via ABC system (n-C16:1, periplasm)
   ATP(4-) [cytosol] + H2O [cytosol] + Phosphatidylglycerol (dihexadec-9-enoyl, n-C16:1) [cytosol] → ADP(3-) [cytosol] + hydron [cytosol] + Phosphatidylglycerol (dihexadec-9-enoyl, n-C16:1) [periplasm] + phosphate [cytosol]
   Genes: HGFPPMCE_01008

72. Phosphatidylglycerophosphate transport via ABC system (n-C12:0, periplasm)
   ATP(4-) [cytosol] + H2O [cytosol] + Phosphatidylglycerophosphate (didodecanoyl, n-C12:0) [cytosol] → ADP(3-) [cytosol] + hydron [cytosol] + Phosphatidylglycerophosphate (didodecanoyl, n-C12:0) [periplasm] + phosphate [cytosol]
   Genes: HGFPPMCE_01008

73. Phosphatidylglycerophosphate transport via ABC system (n-C16:1, periplasm)
   ATP(4-) [cytosol] + H2O [cytosol] + Phosphatidylglycerophosphate (dihexadec-9-enoyl, n-C16:1) [cytosol] → ADP(3-) [cytosol] + hydron [cytosol] + Phosphatidylglycerophosphate (dihexadec-9-enoyl, n-C16:1) [periplasm] + phosphate [cytosol]
   Genes: HGFPPMCE_01008

74. Phosphatidylglycerophosphate transport via ABC system (n-C18:1, periplasm)
   ATP(4-) [cytosol] + H2O [cytosol] + Phosphatidylglycerophosphate (dioctadec-11-enoyl, n-C18:1) [cytosol] → ADP(3-) [cytosol] + hydron [cytosol] + Phosphatidylglycerophosphate (dioctadec-11-enoyl, n-C18:1) [periplasm] + phosphate [cytosol]
   Genes: HGFPPMCE_01008

75. Phosphatidate transport via ABC system (n-C12:0, periplasm)
   ATP(4-) [cytosol] + H2O [cytosol] + 1,2-didodecanoyl-sn-glycerol 3-phosphate [cytosol] → ADP(3-) [cytosol] + hydron [cytosol] + 1,2-didodecanoyl-sn-glycerol 3-phosphate [periplasm] + phosphate [cytosol]
   Genes: HGFPPMCE_01008

76. Phosphatidate transport via ABC system (n-C18:1, periplasm)
   ATP(4-) [cytosol] + H2O [cytosol] + 1,2-dioctadec-11-enoyl-sn-glycerol 3-phosphate [cytosol] → ADP(3-) [cytosol] + hydron [cytosol] + 1,2-dioctadec-11-enoyl-sn-glycerol 3-phosphate [periplasm] + phosphate [cytosol]
   Genes: HGFPPMCE_01008

77. 2-Acyl-sn-glycero-3-phosphoglycerol (n-C14:0) transporter via facilitated diffusion (periplasm)
   2-Acyl-sn-glycero-3-phosphoglycerol (n-C14:0) [periplasm] → 2-Acyl-sn-glycero-3-phosphoglycerol (n-C14:0) [cytosol]
   Genes: HGFPPMCE_03796

78. 2-Acyl-sn-glycero-3-phosphoglycerol (n-C16:0) transporter via facilitated diffusion (periplasm)
   2-Acyl-sn-glycero-3-phosphoglycerol (n-C16:0) [periplasm] → 2-Acyl-sn-glycero-3-phosphoglycerol (n-C16:0) [cytosol]
   Genes: HGFPPMCE_03796

79. Phosphatidylglycerol transport via ABC system (n-C16:0, periplasm)
   ATP(4-) [cytosol] + H2O [cytosol] + Phosphatidylglycerol (dihexadecanoyl, n-C16:0) [cytosol] → ADP(3-) [cytosol] + hydron [cytosol] + Phosphatidylglycerol (dihexadecanoyl, n-C16:0) [periplasm] + phosphate [cytosol]
   Genes: HGFPPMCE_01008

80. Phosphatidylglycerophosphate transport via ABC system (n-C14:0, periplasm)
   ATP(4-) [cytosol] + H2O [cytosol] + Phosphatidylglycerophosphate (ditetradecanoyl, n-C14:0) [cytosol] → ADP(3-) [cytosol] + hydron [cytosol] + Phosphatidylglycerophosphate (ditetradecanoyl, n-C14:0) [periplasm] + phosphate [cytosol]
   Genes: HGFPPMCE_01008

81. Maltohexaose transport via diffusion (extracellular to periplasm) irreversible
   Maltohexaose [extracellular space] → Maltohexaose [periplasm]
   Genes: HGFPPMCE_05108

82. Maltohexaose transport via ABC system (periplasm)
   ATP(4-) [cytosol] + H2O [cytosol] + Maltohexaose [periplasm] → ADP(3-) [cytosol] + hydron [cytosol] + Maltohexaose [cytosol] + phosphate [cytosol]
   Genes: HGFPPMCE_05106 and HGFPPMCE_05104 and HGFPPMCE_05105 and HGFPPMCE_05107

83. 2,3-diaminopropionate transport via diffusion
   2,3-diaminopropionate [extracellular space] ⇌ 2,3-diaminopropionate [periplasm]
   Genes: HGFPPMCE_00269 or HGFPPMCE_01023 or HGFPPMCE_01855 or HGFPPMCE_03087

84. Murein polymerizing transglycosylase
   2 undecaprenyldiphospho-N-acetyl-(N-acetylglucosaminyl)muramoyl-L-alanyl-D-gamma-glutamyl-meso-2,6-diaminopimeloyl-D-alanyl-D-alanine(4-) [cytosol] → 2 hydron [cytosol] + Two linked disacharide pentapeptide murein units (uncrosslinked, middle of chain) [periplasm] + 2 ditrans,polycis-undecaprenyl diphosphate(3-) [cytosol]
   Genes: (HGFPPMCE_01347 and HGFPPMCE_00090 and HGFPPMCE_04184) or (HGFPPMCE_04347 and HGFPPMCE_01347 and HGFPPMCE_00090) or (HGFPPMCE_03473 and HGFPPMCE_01347 and HGFPPMCE_00090) or (HGFPPMCE_00148 and HGFPPMCE_01347 and HGFPPMCE_00090)

85. Murein polymerizing transglycosylase 2 (three linked units)
   Two linked disacharide pentapeptide murein units (uncrosslinked, middle of chain) [periplasm] + undecaprenyldiphospho-N-acetyl-(N-acetylglucosaminyl)muramoyl-L-alanyl-D-gamma-glutamyl-meso-2,6-diaminopimeloyl-D-alanyl-D-alanine(4-) [cytosol] → hydron [cytosol] + Three linked disacharide pentapeptide murein units (uncrosslinked, middle of chain) [periplasm] + ditrans,polycis-undecaprenyl diphosphate(3-) [cytosol]
   Genes: (HGFPPMCE_00148 and HGFPPMCE_01347 and HGFPPMCE_00090) or (HGFPPMCE_01347 and HGFPPMCE_00090 and HGFPPMCE_04184) or (HGFPPMCE_04347 and HGFPPMCE_01347 and HGFPPMCE_00090) or (HGFPPMCE_03473 and HGFPPMCE_01347 and HGFPPMCE_00090)

86. glucose transport via diffusion (extracellular to periplasm)
   D-glucopyranose [extracellular space] ⇌ D-glucopyranose [periplasm]
   Genes: HGFPPMCE_00269 or HGFPPMCE_01023 or HGFPPMCE_01855 or HGFPPMCE_03087

87. Core oligosaccharide lipid A transport via ABC system (periplasm)
   ATP(4-) [cytosol] + Core oligosaccharide lipid A [cytosol] + H2O [cytosol] → ADP(3-) [cytosol] + Core oligosaccharide lipid A [periplasm] + hydron [cytosol] + phosphate [cytosol]
   Genes: HGFPPMCE_01008

88. Core oligosaccharide lipid A transport via ABC system (periplasm to extracellular)
   ATP(4-) [cytosol] + Core oligosaccharide lipid A [periplasm] + H2O [cytosol] → ADP(3-) [cytosol] + Core oligosaccharide lipid A [extracellular space] + hydron [cytosol] + phosphate [cytosol]
   Genes: HGFPPMCE_00681 and HGFPPMCE_04176 and HGFPPMCE_05353 and HGFPPMCE_04177 and HGFPPMCE_04175 and HGFPPMCE_00057 and HGFPPMCE_05352

89. Phosphatidylethanolamine transport via ABC system (n-C14:1, periplasm)
   ATP(4-) [cytosol] + H2O [cytosol] + Phosphatidylethanolamine (ditetradec-7-enoyl, n-C14:1) [cytosol] → ADP(3-) [cytosol] + hydron [cytosol] + Phosphatidylethanolamine (ditetradec-7-enoyl, n-C14:1) [periplasm] + phosphate [cytosol]
   Genes: HGFPPMCE_01008

90. Phosphatidylethanolamine transport via ABC system (n-C16:1, periplasm)
   ATP(4-) [cytosol] + H2O [cytosol] + Phosphatidylethanolamine (dihexadec-9enoyl, n-C16:1) [cytosol] → ADP(3-) [cytosol] + hydron [cytosol] + Phosphatidylethanolamine (dihexadec-9enoyl, n-C16:1) [periplasm] + phosphate [cytosol]
   Genes: HGFPPMCE_01008

91. Phosphatidylglycerol transport via ABC system (n-C14:0, periplasm)
   ATP(4-) [cytosol] + H2O [cytosol] + Phosphatidylglycerol (ditetradecanoyl, n-C14:0) [cytosol] → ADP(3-) [cytosol] + hydron [cytosol] + Phosphatidylglycerol (ditetradecanoyl, n-C14:0) [periplasm] + phosphate [cytosol]
   Genes: HGFPPMCE_01008

92. Phosphatidylglycerol transport via ABC system (n-C14:1, periplasm)
   ATP(4-) [cytosol] + H2O [cytosol] + Phosphatidylglycerol (ditetradec-7-enoyl, n-C14:1) [cytosol] → ADP(3-) [cytosol] + hydron [cytosol] + Phosphatidylglycerol (ditetradec-7-enoyl, n-C14:1) [periplasm] + phosphate [cytosol]
   Genes: HGFPPMCE_01008

93. Phosphatidylglycerol transport via ABC system (n-C18:0, periplasm)
   ATP(4-) [cytosol] + H2O [cytosol] + Phosphatidylglycerol (dioctadecanoyl, n-C18:0) [cytosol] → ADP(3-) [cytosol] + hydron [cytosol] + Phosphatidylglycerol (dioctadecanoyl, n-C18:0) [periplasm] + phosphate [cytosol]
   Genes: HGFPPMCE_01008

94. Phosphatidylglycerol transport via ABC system (n-C18:1, periplasm)
   ATP(4-) [cytosol] + H2O [cytosol] + Phosphatidylglycerol (dioctadec-11-enoyl, n-C18:1) [cytosol] → ADP(3-) [cytosol] + hydron [cytosol] + Phosphatidylglycerol (dioctadec-11-enoyl, n-C18:1) [periplasm] + phosphate [cytosol]
   Genes: HGFPPMCE_01008

95. Phosphatidylglycerophosphate transport via ABC system (n-C14:1, periplasm)
   ATP(4-) [cytosol] + H2O [cytosol] + Phosphatidylglycerophosphate (ditetradec-7-enoyl, n-C14:1) [cytosol] → ADP(3-) [cytosol] + hydron [cytosol] + Phosphatidylglycerophosphate (ditetradec-7-enoyl, n-C14:1) [periplasm] + phosphate [cytosol]
   Genes: HGFPPMCE_01008

96. Phosphatidylglycerophosphate transport via ABC system (n-C16:0, periplasm)
   ATP(4-) [cytosol] + H2O [cytosol] + Phosphatidylglycerophosphate (dihexadecanoyl, n-C16:0) [cytosol] → ADP(3-) [cytosol] + hydron [cytosol] + Phosphatidylglycerophosphate (dihexadecanoyl, n-C16:0) [periplasm] + phosphate [cytosol]
   Genes: HGFPPMCE_01008

97. Phosphatidylglycerophosphate transport via ABC system (n-C18:0, periplasm)
   ATP(4-) [cytosol] + H2O [cytosol] + Phosphatidylglycerophosphate (dioctadecanoyl, n-C18:0) [cytosol] → ADP(3-) [cytosol] + hydron [cytosol] + Phosphatidylglycerophosphate (dioctadecanoyl, n-C18:0) [periplasm] + phosphate [cytosol]
   Genes: HGFPPMCE_01008

98. Phosphatidylglycerol transport via ABC system (n-C12:0, periplasm)
   ATP(4-) [cytosol] + H2O [cytosol] + Phosphatidylglycerol (didodecanoyl, n-C12:0) [cytosol] → ADP(3-) [cytosol] + hydron [cytosol] + Phosphatidylglycerol (didodecanoyl, n-C12:0) [periplasm] + phosphate [cytosol]
   Genes: HGFPPMCE_01008

99. Phosphatidylethanolamine transport via ABC system (n-C14:0, periplasm)
   ATP(4-) [cytosol] + H2O [cytosol] + Phosphatidylethanolamine (ditetradecanoyl, n-C14:0) [cytosol] → ADP(3-) [cytosol] + hydron [cytosol] + Phosphatidylethanolamine (ditetradecanoyl, n-C14:0) [periplasm] + phosphate [cytosol]
   Genes: HGFPPMCE_01008

100. 2-Acyl-sn-glycero-3-phosphoethanolamine (n-C14:1) transporter via facilitated diffusion (periplasm)
   2-Acyl-sn-glycero-3-phosphoethanolamine (n-C14:1) [periplasm] → 2-Acyl-sn-glycero-3-phosphoethanolamine (n-C14:1) [cytosol]
   Genes: HGFPPMCE_03796

101. 2-Acyl-sn-glycero-3-phosphoethanolamine (n-C16:1) transporter via facilitated diffusion (periplasm)
   2-Acyl-sn-glycero-3-phosphoethanolamine (n-C16:1) [periplasm] → 2-Acyl-sn-glycero-3-phosphoethanolamine (n-C16:1) [cytosol]
   Genes: HGFPPMCE_03796

102. 2-Acyl-sn-glycero-3-phosphatidate (n-C16:1) transporter via facilitated diffusion (periplasm)
   2-hexadec-9-enoyl-sn-glycerol 3-phosphate [periplasm] → 2-hexadec-9-enoyl-sn-glycerol 3-phosphate [cytosol]
   Genes: HGFPPMCE_03796

103. 2-Acyl-sn-glycero-3-phosphatidate (n-C18:1) transporter via facilitated diffusion (periplasm)
   2-octadec-11-enoyl-sn-glycerol 3-phosphate [periplasm] → 2-octadec-11-enoyl-sn-glycerol 3-phosphate [cytosol]
   Genes: HGFPPMCE_03796

104. 2-Acyl-sn-glycero-3-phosphoglycerol (n-C12:0) transporter via facilitated diffusion (periplasm)
   2-Acyl-sn-glycero-3-phosphoglycerol (n-C12:0) [periplasm] → 2-Acyl-sn-glycero-3-phosphoglycerol (n-C12:0) [cytosol]
   Genes: HGFPPMCE_03796

105. Phosphatidate transport via ABC system (n-C14:1, periplasm)
   ATP(4-) [cytosol] + H2O [cytosol] + 1,2-ditetradec-7-enoyl-sn-glycerol 3-phosphate [cytosol] → ADP(3-) [cytosol] + hydron [cytosol] + 1,2-ditetradec-7-enoyl-sn-glycerol 3-phosphate [periplasm] + phosphate [cytosol]
   Genes: HGFPPMCE_01008

106. Phosphatidate transport via ABC system (n-C16:1, periplasm)
   ATP(4-) [cytosol] + H2O [cytosol] + 1,2-dihexadec-9-enoyl-sn-glycerol 3-phosphate [cytosol] → ADP(3-) [cytosol] + hydron [cytosol] + 1,2-dihexadec-9-enoyl-sn-glycerol 3-phosphate [periplasm] + phosphate [cytosol]
   Genes: HGFPPMCE_01008

107. Phosphatidate transport via ABC system (n-C18:0, periplasm)
   ATP(4-) [cytosol] + H2O [cytosol] + 1,2-dioctadecanoyl-sn-glycerol 3-phosphate [cytosol] → ADP(3-) [cytosol] + hydron [cytosol] + 1,2-dioctadecanoyl-sn-glycerol 3-phosphate [periplasm] + phosphate [cytosol]
   Genes: HGFPPMCE_01008

108. Phosphatidylethanolamine transport via ABC system (n-C12:0, periplasm)
   ATP(4-) [cytosol] + H2O [cytosol] + Phosphatidylethanolamine (didodecanoyl, n-C12:0) [cytosol] → ADP(3-) [cytosol] + hydron [cytosol] + Phosphatidylethanolamine (didodecanoyl, n-C12:0) [periplasm] + phosphate [cytosol]
   Genes: HGFPPMCE_01008

109. DsbA protein reoxidation reaction (aerobic)
   Periplasmic protein disulfide isomerase I (reduced) [periplasm] + ubiquinone-8 [cytosol] → Periplasmic protein disulfide isomerase I (oxidized) [periplasm] + ubiquinol-8 [cytosol]
   Genes: HGFPPMCE_01559 and HGFPPMCE_04910

110. Thiol:disulfide reductase (DsbC)
   Protein disulfide isomerase II (oxidized) [periplasm] + Fused thiol:disulfide interchange protein (reduced) [cytosol] → Protein disulfide isomerase II (reduced) [periplasm] + Fused thiol:disulfide interchange protein (oxidized) [cytosol]
   Genes: HGFPPMCE_03873 and HGFPPMCE_05229

111. 2-Acyl-sn-glycero-3-phosphoethanolamine (n-C18:1) transporter via facilitated diffusion (periplasm)
   2-Acyl-sn-glycero-3-phosphoethanolamine (n-C18:1) [periplasm] → 2-Acyl-sn-glycero-3-phosphoethanolamine (n-C18:1) [cytosol]
   Genes: HGFPPMCE_03796

112. 2-Acyl-sn-glycero-3-phosphatidate (n-C14:0) transporter via facilitated diffusion (periplasm)
   2-tetradecanoyl-sn-glycerol 3-phosphate [periplasm] → 2-tetradecanoyl-sn-glycerol 3-phosphate [cytosol]
   Genes: HGFPPMCE_03796

113. 2-Acyl-sn-glycero-3-phosphatidate (n-C16:0) transporter via facilitated diffusion (periplasm)
   2-hexadecanoyl-sn-glycerol 3-phosphate [periplasm] → 2-hexadecanoyl-sn-glycerol 3-phosphate [cytosol]
   Genes: HGFPPMCE_03796

114. 2-Acyl-sn-glycero-3-phosphatidate (n-C18:0) transporter via facilitated diffusion (periplasm)
   2-octadecanoyl-sn-glycerol 3-phosphate [periplasm] → 2-octadecanoyl-sn-glycerol 3-phosphate [cytosol]
   Genes: HGFPPMCE_03796

115. 2-Acyl-sn-glycero-3-phosphatidate (n-C14:1) transporter via facilitated diffusion (periplasm)
   2-tetradec-7-enoyl-sn-glycerol 3-phosphate [periplasm] → 2-tetradec-7-enoyl-sn-glycerol 3-phosphate [cytosol]
   Genes: HGFPPMCE_03796

116. Phosphatidylethanolamine transport via ABC system (n-C18:1, periplasm)
   ATP(4-) [cytosol] + H2O [cytosol] + Phosphatidylethanolamine (dioctadec-11-enoyl, n-C18:1) [cytosol] → ADP(3-) [cytosol] + hydron [cytosol] + Phosphatidylethanolamine (dioctadec-11-enoyl, n-C18:1) [periplasm] + phosphate [cytosol]
   Genes: HGFPPMCE_01008

117. Thiol:disulfide reductase (DsbG)
   Fused thiol:disulfide interchange protein (reduced) [cytosol] + Periplasmic disulfide isomerase/thiol-disulphide oxidase (oxidized) [periplasm] → Fused thiol:disulfide interchange protein (oxidized) [cytosol] + Periplasmic disulfide isomerase/thiol-disulphide oxidase (reduced) [periplasm]
   Genes: HGFPPMCE_00645 and HGFPPMCE_05229

118. Arabinose modified core oligosaccharide lipid A transport via ABC system (periplasm to extracellular)
   4-Amino-4-deoxy-L-arabinose modified core oligosaccharide lipid A [periplasm] + ATP(4-) [cytosol] + H2O [cytosol] → 4-Amino-4-deoxy-L-arabinose modified core oligosaccharide lipid A [extracellular space] + ADP(3-) [cytosol] + hydron [cytosol] + phosphate [cytosol]
   Genes: HGFPPMCE_05353 and HGFPPMCE_05352 and HGFPPMCE_04175 and HGFPPMCE_04177 and HGFPPMCE_04176 and HGFPPMCE_00057 and HGFPPMCE_00681

119. Enterobacterial common antigen (x4) core oligosaccharide lipid A transport via ABC system (periplasm to extracellular)
   ATP(4-) [cytosol] + (enterobacterial common antigen)x4 core oligosaccharide lipid A [periplasm] + H2O [cytosol] → ADP(3-) [cytosol] + (enterobacterial common antigen)x4 core oligosaccharide lipid A [extracellular space] + hydron [cytosol] + phosphate [cytosol]
   Genes: HGFPPMCE_05353 and HGFPPMCE_05352 and HGFPPMCE_04175 and HGFPPMCE_04177 and HGFPPMCE_04176 and HGFPPMCE_00057 and HGFPPMCE_00681

120. Core oligosaccharide lipid A diphosphate transport via ABC system (periplasm to extracellular)
   ATP(4-) [cytosol] + Core oligosaccharide lipid A diphosphate [periplasm] + H2O [cytosol] → ADP(3-) [cytosol] + Core oligosaccharide lipid A diphosphate [extracellular space] + hydron [cytosol] + phosphate [cytosol]
   Genes: HGFPPMCE_05353 and HGFPPMCE_05352 and HGFPPMCE_04175 and HGFPPMCE_04177 and HGFPPMCE_04176 and HGFPPMCE_00057 and HGFPPMCE_00681

121. 23dhbsz3 Fe III transport via ABC system periplasm
   ATP(4-) [cytosol] + 2-3-dihydroxybenzoylserine trimer-Fe-III [periplasm] + H2O [cytosol] → ADP(3-) [cytosol] + 2-3-dihydroxybenzoylserine trimer-Fe-III [cytosol] + hydron [cytosol] + phosphate [cytosol]
   Genes: HGFPPMCE_00628 and HGFPPMCE_00629 and HGFPPMCE_00630 and HGFPPMCE_00632

122. FAD transporter, periplasm
   FAD [cytosol] → FAD [periplasm]
   Genes: HGFPPMCE_02643

123. Transport of poly-?-1,6-N-acetyl-D-glucosamine (poly-?-1,6-N-acetyl-D-glucosamine synthase)
   Poly-?-1,6-N-acetyl-D-glucosamine [cytosol] → Poly-?-1,6-N-acetyl-D-glucosamine [periplasm]
   Genes: HGFPPMCE_01182 and HGFPPMCE_01183

124. FAD transport, outer membrane
   FAD [periplasm] ⇌ FAD [extracellular space]
   Genes: HGFPPMCE_00269 or HGFPPMCE_03087 or HGFPPMCE_01855 or HGFPPMCE_01023

125. 1-O-methyl-Beta-D-glucuronate via diffusion (extracellular)
   1-O-methyl-Beta-D-glucuronate [extracellular space] ⇌ 1-O-methyl-Beta-D-glucuronate [periplasm]
   Genes: HGFPPMCE_01855 or HGFPPMCE_00269 or HGFPPMCE_03087 or HGFPPMCE_01023

126. FMN transporter, periplasm
   FMN [cytosol] → FMN [periplasm]
   Genes: HGFPPMCE_02643

127. FMN transport, outer membrane
   FMN [periplasm] ⇌ FMN [extracellular space]
   Genes: HGFPPMCE_01023 or HGFPPMCE_00269 or HGFPPMCE_03087 or HGFPPMCE_01855

128. manganese transport in via permease (no H+)
   manganese(2+) [cytosol] → manganese(2+) [periplasm]
   Genes: HGFPPMCE_02392

129. O16 antigen (x4) core oligosaccharide lipid A transport via ABC system (periplasm to extracellular)
   ATP(4-) [cytosol] + H2O [cytosol] + (O16 antigen)x4 core oligosaccharide lipid A [periplasm] → ADP(3-) [cytosol] + hydron [cytosol] + (O16 antigen)x4 core oligosaccharide lipid A [extracellular space] + phosphate [cytosol]
   Genes: HGFPPMCE_05353 and HGFPPMCE_05352 and HGFPPMCE_04175 and HGFPPMCE_04177 and HGFPPMCE_04176 and HGFPPMCE_00057 and HGFPPMCE_00681

130. Phosphoethanolamine lipid A transport via ABC system (periplasm to extracellular)
   ATP(4-) [cytosol] + Phosphoethanolamine KDO(2)-lipid (A) [periplasm] + H2O [cytosol] → ADP(3-) [cytosol] + Phosphoethanolamine KDO(2)-lipid (A) [extracellular space] + hydron [cytosol] + phosphate [cytosol]
   Genes: HGFPPMCE_05353 and HGFPPMCE_05352 and HGFPPMCE_04175 and HGFPPMCE_04177 and HGFPPMCE_04176 and HGFPPMCE_00057 and HGFPPMCE_00681

131. O16 antigen (flippase, cytoplasm to periplasm)
   O16 antigen undecaprenyl diphosphate [cytosol] → O16 antigen undecaprenyl diphosphate [periplasm]
   Genes: GAP

132. Phosphoethanolamine lipid IVa transport via vector periplasm to extracellular
   1' Phosphoethanolamin lipidIVa [periplasm] → Periplasmic lipid A binding protein [periplasm] + 1' Phosphoethanolamin lipidIVa [extracellular space]
   Genes: HGFPPMCE_01872